# Fructose and mannose metabolism - Gordonia sp. X0973
KEGG pathway goo00051
Organism: Gordonia sp. X0973 (Prokaryotes > Bacteria > Actinomycetota > Gordonia)
Projected from a reference pathway through KEGG orthologs, so not all of it need apply to this organism.
Only part of this genome's gene assignments is listed here.
Class: Metabolism > Carbohydrate metabolism

Reactions
- D-Fructose 6-phosphate <=> D-Mannose 6-phosphate. D-Mannose 6-phosphate <=> D-Fructose 6-phosphate (R00772, EC 5.3.1.8). Catalysed by mannose-6-phosphate isomerase: manA (HUN08_12125).
- D-Fructose 1,6-bisphosphate => D-Fructose 6-phosphate. D-Fructose 1,6-bisphosphate + H2O <=> D-Fructose 6-phosphate + Orthophosphate (R00762, EC 3.1.3.11). Catalysed by fructose-1,6-bisphosphatase II: glpX (HUN08_05150).
- D-Fructose 1,6-bisphosphate <=> D-Glyceraldehyde 3-phosphate. D-Fructose 1,6-bisphosphate <=> Glycerone phosphate + D-Glyceraldehyde 3-phosphate (R01068, EC 4.1.2.13). Catalysed by fructose-bisphosphate aldolase, class II: fbaA (HUN08_16210).
- D-Glyceraldehyde 3-phosphate <=> Glycerone phosphate (R01015, EC 5.3.1.1). Catalysed by triosephosphate isomerase (TIM): HUN08_08970.
- D-Fructose 1-phosphate <=> Glycerone phosphate + D-Glyceraldehyde (R02568, EC 4.1.2.13). Catalysed by fructose-bisphosphate aldolase, class II: fbaA.
- D-Allose 6-phosphate <=> D-Allulose 6-phosphate (R09030, EC 5.3.1.6). Catalysed by ribose 5-phosphate isomerase B: HUN08_06945.

Modules complete in this genome
- GDP-Man biosynthesis, Fru-6P => GDP-Man (M01000)
